1318743.3 (emmamglass/ProbioticsAndWomensHealth): Fatty acid biosynthesis
Organism: Bartonella ancashensis
40 reactions and 17 genes.
The model file names no subsystems; reactions are grouped by the subsystem or pathway that their identifiers have in BiGG, VMH, KEGG or MetaCyc, so a group may be only a fragment of its pathway.
Gene identifiers with a prefix, such as banc:PU02_1025, appear to be sequence matches in KEGG and can belong to other species.

- ATP + Acetyl-CoA + H2CO3 -> Malonyl-CoA + ADP + Phosphate + H+ in the cytosol. ACCOACr (EC 6.4.1.2), encoded by banc:PU02_1025 or banc:PU02_0419 or banc:PU02_1024 or banc:PU02_0484.
- H+ + Malonyl-CoA + ACP <-> CoA + Malonyl-acyl-carrierprotein- in the cytosol. FabD (EC 2.3.1.39, 2.3.1.85, 2.3.1.86), encoded by banc:PU02_1162.
- Butyryl-ACP + Malonyl-acyl-carrierprotein- <-> 3-Oxohexanoyl-[acp] + ACP + CO2 in the cytosol. 3-oxo-hexanoyl-[acyl-carrier protein] synthase (EC 2.3.1.179, 2.3.1.180, 2.3.1.41), encoded by banc:PU02_1052 or banc:PU02_1159 or banc:PU02_1053 or banc:PU02_0567.
- NADP + D-3-Hydroxyhexanoyl-[acp] <-> NADPH + 3-Oxohexanoyl-[acp] in the cytosol. 3-Hydroxyhexanoyl-[Acyl-Carrier Protein] Reductase (EC 1.1.1.100, 2.3.1.85, 2.3.1.86), encoded by tti:THITH_04725 or banc:PU02_1161.
- Myristoyl-ACP + Malonyl-acyl-carrierprotein- <-> 3-oxohexadecanoyl-acp + CO2 + ACP in the cytosol. 3-oxoacyl-[acyl-carrier-protein] synthase (EC 2.3.1.179, 2.3.1.180, 2.3.1.41), encoded by banc:PU02_1052 or banc:PU02_1159 or banc:PU02_1053 or banc:PU02_0567.
- NADP + 2 H+ + R-3-hydroxypalmitoyl-acyl-carrierprotein- <-> NADPH + 3-oxohexadecanoyl-acp in the cytosol. (3R)-3-Hydroxypalmitoyl-[acyl-carrier-protein]:NADP+ oxidoreductase (EC 1.1.1.100, 2.3.1.85, 2.3.1.86), encoded by tti:THITH_04725 or banc:PU02_1161.
- Octanoyl-ACP + Malonyl-acyl-carrierprotein- <-> 3-oxodecanoyl-acp + CO2 + ACP in the cytosol. 3-oxo-decanoyl-[acyl-carrier protein] synthase (EC 2.3.1.179, 2.3.1.180, 2.3.1.41), encoded by banc:PU02_1052 or banc:PU02_1159 or banc:PU02_1053 or banc:PU02_0567.
- NADP + (R)-3-Hydroxydecanoyl-[acyl-carrier protein] <-> NADPH + H+ + 3-oxodecanoyl-acp in the cytosol. (3R)-3-Hydroxydecanoyl-[acyl-carrier-protein]:NADP+ oxidoreductase (EC 1.1.1.100, 2.3.1.85, 2.3.1.86), encoded by tti:THITH_04725 or banc:PU02_1161.
- Dodecanoyl-ACP + Malonyl-acyl-carrierprotein- <-> 3-oxotetradecanoyl-acp + CO2 + ACP in the cytosol. Beta-Ketoacyl-Acp Synthetase (EC 2.3.1.179, 2.3.1.180, 2.3.1.41), encoded by banc:PU02_1052 or banc:PU02_1159 or banc:PU02_1053 or banc:PU02_0567.
- NADP + HMA <-> NADPH + 3-oxotetradecanoyl-acp in the cytosol. 3-Oxo-Meristoyl-[Acyl-Carrier Protein] Reductase (EC 1.1.1.100, 2.3.1.85, 2.3.1.86), encoded by tti:THITH_04725 or banc:PU02_1161.
- Hexanoyl-ACP + H+ + Malonyl-acyl-carrierprotein- <-> 3-oxooctanoyl-acp + CO2 + ACP in the cytosol. 3-oxo-octanoyl-[acyl-carrier protein] synthase (EC 2.3.1.179, 2.3.1.180, 2.3.1.41), encoded by banc:PU02_1052 or banc:PU02_1159 or banc:PU02_1053 or banc:PU02_0567.
- NADP + (R)-3-Hydroxyoctanoyl-[acyl-carrier protein] <-> NADPH + H+ + 3-oxooctanoyl-acp in the cytosol. (3R)-3-Hydroxyoctanoyl-[acyl-carrier-protein]:NADP+ oxidoreductase (EC 1.1.1.100, 2.3.1.85, 2.3.1.86), encoded by tti:THITH_04725 or banc:PU02_1161.
- Acetyl-ACP + Malonyl-acyl-carrierprotein- <-> Acetoacetyl-ACP + CO2 + ACP in the cytosol. Acetoacetyl-[Acyl-Carrier Protein] Synthase (EC 2.3.1.179, 2.3.1.180, 2.3.1.41), encoded by banc:PU02_1052 or banc:PU02_1159 or banc:PU02_1053 or banc:PU02_0567.
- NADP + (R)-3-Hydroxybutanoyl-[acyl-carrier protein] <-> NADPH + Acetoacetyl-ACP in the cytosol. (3R)-3-Hydroxybutanoyl-[acyl-carrier protein]:NADP+ oxidoreductase (EC 1.1.1.100, 2.3.1.85, 2.3.1.86), encoded by tti:THITH_04725 or banc:PU02_1161.
- Decanoyl-ACP + Malonyl-acyl-carrierprotein- <-> 3-oxododecanoyl-acp + CO2 + ACP in the cytosol. 3-oxo-dodecanoyl-[acyl-carrier protein] synthase (EC 2.3.1.179, 2.3.1.180, 2.3.1.41), encoded by banc:PU02_1052 or banc:PU02_1159 or banc:PU02_1053 or banc:PU02_0567.
- NADP + D-3-Hydroxydodecanoyl-[acp] <-> NADPH + 3-oxododecanoyl-acp in the cytosol. 3-Oxo-Dodecanoyl-[Acyl-Carrier Protein] Reductase (EC 1.1.1.100, 2.3.1.85, 2.3.1.86), encoded by tti:THITH_04725 or banc:PU02_1161.
- hexadecanoyl-acp + H+ + Malonyl-acyl-carrierprotein- <-> 3-Oxostearoyl-[acp] + CO2 + ACP in the cytosol. 3-Oxoacyl-[Acyl-Carrier-Protein] Synthase Homolog (EC 2.3.1.-, 2.3.1.179, 2.3.1.41), encoded by banc:PU02_1052 or banc:PU02_1159 or banc:PU02_1053 or banc:PU02_0567.
- (R)-3-Hydroxyoctanoyl-[acyl-carrier protein] <-> (2E)-Octenoyl-[acp] + H2O in the cytosol. Fatty-Acid Synthase (EC 2.3.1.85, 2.3.1.86, 4.2.1.58), encoded by banc:PU02_0568 or banc:PU02_1076.
- NADPH + H+ + (2E)-Octenoyl-[acp] <-> NADP + Octanoyl-ACP in the cytosol. Enoyl-[Acyl-Carrier-Protein] Reductase (Nadph) (N-C8:0) (EC 1.3.1.10, 1.3.1.39, 2.3.1.85), encoded by mrm:A7982_02081 or banc:PU02_1250 or banc:PU02_0566.
- NAD + Octanoyl-ACP <-> NADH + H+ + (2E)-Octenoyl-[acp] in the cytosol. Trans Oct-2-Enoyl-[Acp] Reductase (EC 1.3.1.9, 2.3.1.86), encoded by banc:PU02_1250 or banc:PU02_0566.
- D-3-Hydroxyhexanoyl-[acp] <-> (2E)-Hexenoyl-[acp] + H2O in the cytosol. Fatty-Acid Synthase (EC 2.3.1.85, 2.3.1.86, 4.2.1.58), encoded by banc:PU02_0568 or banc:PU02_1076.
- NADPH + H+ + (2E)-Hexenoyl-[acp] <-> NADP + Hexanoyl-ACP in the cytosol. Enoyl-[Acyl-Carrier-Protein] Reductase (Nadph) (N-C6:0) (EC 1.3.1.10, 1.3.1.39, 2.3.1.85), encoded by mrm:A7982_02081 or banc:PU02_1250 or banc:PU02_0566.
- NAD + Hexanoyl-ACP <-> NADH + H+ + (2E)-Hexenoyl-[acp] in the cytosol. Trans Hex-2-Enoyl-[Acp]-Reductase (EC 1.3.1.9, 2.3.1.86), encoded by banc:PU02_1250 or banc:PU02_0566.
- (R)-3-Hydroxydecanoyl-[acyl-carrier protein] <-> H2O + H+ + (2E)-Decenoyl-[acp] in the cytosol. Fatty-Acid Synthase (EC 2.3.1.85, 2.3.1.86, 4.2.1.58), encoded by banc:PU02_0568 or banc:PU02_1076.
- (2E)-Decenoyl-[acp] <-> cis-3-Decenoyl-[acyl-carrier protein] in the cytosol. decenoyl-[acyl-carrier-protein] delta2-trans-delta3-cis-isomerase (EC 5.3.3.14), encoded by banc:PU02_0568.
- NADPH + 2 H+ + (2E)-Decenoyl-[acp] <-> NADP + Decanoyl-ACP in the cytosol. Enoyl-[Acyl-Carrier-Protein] Reductase (Nadph) (N-C10:0) (EC 1.3.1.10, 2.3.1.85), encoded by mrm:A7982_02081 or banc:PU02_1250 or banc:PU02_0566.
- NAD + Decanoyl-ACP <-> NADH + 2 H+ + (2E)-Decenoyl-[acp] in the cytosol. 2enoyl-acp reductase (c10:0) (EC 1.3.1.9, 2.3.1.86), encoded by banc:PU02_1250 or banc:PU02_0566.
- (R)-3-Hydroxybutanoyl-[acyl-carrier protein] <-> But-2-enoyl-[acyl-carrier protein] + H2O in the cytosol. Crotonoyl-[Acyl-Carrier-Protein] Hydratase (EC 4.2.1.58), encoded by banc:PU02_0568 or banc:PU02_1076.
- NADPH + 2 H+ + But-2-enoyl-[acyl-carrier protein] <-> NADP + Butyryl-ACP in the cytosol. Enoyl-[Acyl-Carrier-Protein] Reductase (Nadph) (N-C4:0) (EC 1.3.1.10), encoded by mrm:A7982_02081 or banc:PU02_1250 or banc:PU02_0566.
- NAD + Butyryl-ACP <-> NADH + 2 H+ + But-2-enoyl-[acyl-carrier protein] in the cytosol. 2enoyl-acp reductase (c4:0) (EC 1.3.1.9, 2.3.1.86), encoded by banc:PU02_1250 or banc:PU02_0566.
- D-3-Hydroxydodecanoyl-[acp] <-> (2E)-Dodecenoyl-[acp] + H2O in the cytosol. Fatty-Acid Synthase (EC 2.3.1.85, 2.3.1.86, 4.2.1.58), encoded by banc:PU02_0568 or banc:PU02_1076.
- NADPH + 2 H+ + (2E)-Dodecenoyl-[acp] <-> NADP + Dodecanoyl-ACP in the cytosol. Enoyl-[Acyl-Carrier-Protein] Reductase (Nadph) (N-C12:0) (EC 1.3.1.10, 1.3.1.39, 2.3.1.85), encoded by mrm:A7982_02081 or banc:PU02_1250 or banc:PU02_0566.
- NAD + Dodecanoyl-ACP <-> NADH + 2 H+ + (2E)-Dodecenoyl-[acp] in the cytosol. Trans Dodec-2-Enoyl-[Acp] Reductase (EC 1.3.1.9, 2.3.1.86), encoded by banc:PU02_1250 or banc:PU02_0566.
- HMA <-> (2E)-Tetradecenoyl-[acp] + H2O in the cytosol. Fatty-Acid Synthase (EC 2.3.1.85, 2.3.1.86, 4.2.1.59), encoded by banc:PU02_0568 or banc:PU02_1076.
- NADP + Myristoyl-ACP <-> NADPH + 2 H+ + (2E)-Tetradecenoyl-[acp] in the cytosol. C-acyltransferase(decarboxylating, oxoacyl- and enoyl-reducing and (EC 1.3.1.10, 2.3.1.85), encoded by mrm:A7982_02081 or banc:PU02_1250 or banc:PU02_0566.
- NAD + Myristoyl-ACP <-> NADH + 2 H+ + (2E)-Tetradecenoyl-[acp] in the cytosol. C-acyltransferase(decarboxylating, oxoacyl- and enoyl-reducing) (EC 1.3.1.9, 2.3.1.86), encoded by banc:PU02_1250 or banc:PU02_0566.
- R-3-hydroxypalmitoyl-acyl-carrierprotein- + 2 H+ <-> (2E)-Hexadecenoyl-[acp] + H2O in the cytosol. Fatty-Acid Synthase (EC 2.3.1.85, 2.3.1.86, 4.2.1.61), encoded by banc:PU02_0568 or banc:PU02_1076.
- NADPH + H+ + (2E)-Hexadecenoyl-[acp] <-> NADP + hexadecanoyl-acp in the cytosol. Hexadecanoyl-[Acyl-Carrier Protein:Malonyl-Coa (EC 1.3.1.10, 2.3.1.85), encoded by mrm:A7982_02081 or banc:PU02_1250 or banc:PU02_0566.
- NAD + hexadecanoyl-acp <-> NADH + H+ + (2E)-Hexadecenoyl-[acp] in the cytosol. 2enoyl-acp reductase (c16:0) (EC 1.3.1.9, 2.3.1.86), encoded by banc:PU02_1250 or banc:PU02_0566.
- Palmitate + ATP + CoA -> PPi + AMP + H+ + Palmitoyl-CoA in the cytosol. Acyl-Coenzyme A Ligase (EC 6.2.1.3), encoded by bgm:CAL15_20670.

Genes: banc:PU02_1052, banc:PU02_1159, banc:PU02_1053, banc:PU02_0567, banc:PU02_1025, banc:PU02_0419, banc:PU02_1024, banc:PU02_0484, banc:PU02_0568, banc:PU02_1076, mrm:A7982_02081, banc:PU02_1250, banc:PU02_0566, banc:PU02_1162, tti:THITH_04725, banc:PU02_1161, bgm:CAL15_20670